A KEGG organism pathway
Organism: Empedobacter stercoris (Prokaryotes > Bacteria > Bacteroidota > Empedobacter) (part 1 of 5)
Projected from a reference pathway through KEGG orthologs, so not all of it need apply to this organism.

Reaction sequence 1:
1) Acetyl-[acyl-carrier protein] + Malonyl-[acyl-carrier protein] <=> Acetoacetyl-[acp]. Acetyl-[acyl-carrier protein] + Malonyl-[acyl-carrier protein] <=> Acetoacetyl-[acp] + CO2 + Acyl-carrier protein (R04355, EC 2.3.1.179, 2.3.1.41). Catalysed by 3-oxoacyl-[acyl-carrier-protein] synthase I: HNV03_02930, HNV03_02990; 3-oxoacyl-[acyl-carrier-protein] synthase II: HNV03_03005, fabF (HNV03_12150).
2) Acetoacetyl-[acp] <=> (3R)-3-Hydroxybutanoyl-[acyl-carrier protein]. (3R)-3-Hydroxybutanoyl-[acyl-carrier protein] + NADP+ <=> Acetoacetyl-[acp] + NADPH + H+ (R04533, EC 1.1.1.100). Catalysed by 3-oxoacyl-[acyl-carrier protein] reductase: fabG (HNV03_02925), fabG (HNV03_04105).
3) (3R)-3-Hydroxybutanoyl-[acyl-carrier protein] <=> But-2-enoyl-[acyl-carrier protein]. (3R)-3-Hydroxybutanoyl-[acyl-carrier protein] <=> But-2-enoyl-[acyl-carrier protein] + H2O (R04428, EC 4.2.1.59). Catalysed by 3-hydroxyacyl-[acyl-carrier-protein] dehydratase: HNV03_03030; UDP-3-O-[3-hydroxymyristoyl] N-acetylglucosamine deacetylase / 3-hydroxyacyl-[acyl-carrier-protein] dehydratase: HNV03_06310.
4) But-2-enoyl-[acyl-carrier protein] <=> Butyryl-[acp]. Butyryl-[acp] + NAD+ <=> But-2-enoyl-[acyl-carrier protein] + NADH + H+ (R04429, EC 1.3.1.9). Catalysed by enoyl-[acyl-carrier protein] reductase / trans-2-enoyl-CoA reductase (NAD+): HNV03_01480; enoyl-[acyl-carrier protein] reductase II: HNV03_07085.
5) Butyryl-[acp] + Malonyl-[acyl-carrier protein] <=> 3-Oxohexanoyl-[acp]. Butyryl-[acp] + Malonyl-[acyl-carrier protein] <=> 3-Oxohexanoyl-[acp] + CO2 + Acyl-carrier protein (R04952, EC 2.3.1.179, 2.3.1.41). Catalysed by 3-oxoacyl-[acyl-carrier-protein] synthase I: HNV03_02930, HNV03_02990; 3-oxoacyl-[acyl-carrier-protein] synthase II: HNV03_03005, fabF.
6) 3-Oxohexanoyl-[acp] <=> (3R)-3-Hydroxyhexanoyl-[acyl-carrier protein]. (3R)-3-Hydroxyhexanoyl-[acyl-carrier protein] + NADP+ <=> 3-Oxohexanoyl-[acp] + NADPH + H+ (R04953, EC 1.1.1.100). Catalysed by 3-oxoacyl-[acyl-carrier protein] reductase: fabG.
7) (3R)-3-Hydroxyhexanoyl-[acyl-carrier protein] <=> trans-Hex-2-enoyl-[acp]. (3R)-3-Hydroxyhexanoyl-[acyl-carrier protein] <=> trans-Hex-2-enoyl-[acp] + H2O (R04954, EC 4.2.1.59). Catalysed by 3-hydroxyacyl-[acyl-carrier-protein] dehydratase: HNV03_03030; UDP-3-O-[3-hydroxymyristoyl] N-acetylglucosamine deacetylase / 3-hydroxyacyl-[acyl-carrier-protein] dehydratase: HNV03_06310.
8) trans-Hex-2-enoyl-[acp] <=> Hexanoyl-[acp]. Hexanoyl-[acp] + NAD+ <=> trans-Hex-2-enoyl-[acp] + NADH + H+ (R04955, EC 1.3.1.9). Catalysed by enoyl-[acyl-carrier protein] reductase / trans-2-enoyl-CoA reductase (NAD+): HNV03_01480; enoyl-[acyl-carrier protein] reductase II: HNV03_07085.
9) Hexanoyl-[acp] + Malonyl-[acyl-carrier protein] <=> 3-Oxooctanoyl-[acp]. Hexanoyl-[acp] + Malonyl-[acyl-carrier protein] <=> 3-Oxooctanoyl-[acp] + CO2 + Acyl-carrier protein (R04957, EC 2.3.1.179, 2.3.1.41). Catalysed by 3-oxoacyl-[acyl-carrier-protein] synthase I: HNV03_02930, HNV03_02990; 3-oxoacyl-[acyl-carrier-protein] synthase II: HNV03_03005, fabF.
10) 3-Oxooctanoyl-[acp] <=> (3R)-3-Hydroxyoctanoyl-[acyl-carrier protein]. (3R)-3-Hydroxyoctanoyl-[acyl-carrier protein] + NADP+ <=> 3-Oxooctanoyl-[acp] + NADPH + H+ (R04536, EC 1.1.1.100). Catalysed by 3-oxoacyl-[acyl-carrier protein] reductase: fabG.
11) (3R)-3-Hydroxyoctanoyl-[acyl-carrier protein] <=> trans-Oct-2-enoyl-[acp]. (3R)-3-Hydroxyoctanoyl-[acyl-carrier protein] <=> trans-Oct-2-enoyl-[acp] + H2O (R04537, EC 4.2.1.59). Catalysed by 3-hydroxyacyl-[acyl-carrier-protein] dehydratase: HNV03_03030; UDP-3-O-[3-hydroxymyristoyl] N-acetylglucosamine deacetylase / 3-hydroxyacyl-[acyl-carrier-protein] dehydratase: HNV03_06310.
12) trans-Oct-2-enoyl-[acp] <=> Octanoyl-[acp]. Octanoyl-[acp] + NAD+ <=> trans-Oct-2-enoyl-[acp] + NADH + H+ (R04958, EC 1.3.1.9). Catalysed by enoyl-[acyl-carrier protein] reductase / trans-2-enoyl-CoA reductase (NAD+): HNV03_01480; enoyl-[acyl-carrier protein] reductase II: HNV03_07085.
13) Octanoyl-[acp] + Malonyl-[acyl-carrier protein] <=> 3-Oxodecanoyl-[acp]. Octanoyl-[acp] + Malonyl-[acyl-carrier protein] <=> 3-Oxodecanoyl-[acp] + CO2 + Acyl-carrier protein (R04960, EC 2.3.1.179, 2.3.1.41). Catalysed by 3-oxoacyl-[acyl-carrier-protein] synthase I: HNV03_02930, HNV03_02990; 3-oxoacyl-[acyl-carrier-protein] synthase II: HNV03_03005, fabF.
14) 3-Oxodecanoyl-[acp] <=> (3R)-3-Hydroxydecanoyl-[acyl-carrier protein]. (3R)-3-Hydroxydecanoyl-[acyl-carrier protein] + NADP+ <=> 3-Oxodecanoyl-[acp] + NADPH (R04534, EC 1.1.1.100). Catalysed by 3-oxoacyl-[acyl-carrier protein] reductase: fabG.
15) (3R)-3-Hydroxydecanoyl-[acyl-carrier protein] <=> trans-Dec-2-enoyl-[acp]. (3R)-3-Hydroxydecanoyl-[acyl-carrier protein] <=> trans-Dec-2-enoyl-[acp] + H2O (R04535, EC 4.2.1.59). Catalysed by 3-hydroxyacyl-[acyl-carrier-protein] dehydratase: HNV03_03030; UDP-3-O-[3-hydroxymyristoyl] N-acetylglucosamine deacetylase / 3-hydroxyacyl-[acyl-carrier-protein] dehydratase: HNV03_06310.
16) trans-Dec-2-enoyl-[acp] <=> Decanoyl-[acp]. Decanoyl-[acp] + NAD+ <=> trans-Dec-2-enoyl-[acp] + NADH + H+ (R04961, EC 1.3.1.9). Catalysed by enoyl-[acyl-carrier protein] reductase / trans-2-enoyl-CoA reductase (NAD+): HNV03_01480; enoyl-[acyl-carrier protein] reductase II: HNV03_07085.
17) Decanoyl-[acp] + Malonyl-[acyl-carrier protein] <=> 3-Oxododecanoyl-[acp]. Decanoyl-[acp] + Malonyl-[acyl-carrier protein] <=> 3-Oxododecanoyl-[acp] + CO2 + Acyl-carrier protein (R04963, EC 2.3.1.179, 2.3.1.41). Catalysed by 3-oxoacyl-[acyl-carrier-protein] synthase I: HNV03_02930, HNV03_02990; 3-oxoacyl-[acyl-carrier-protein] synthase II: HNV03_03005, fabF.
18) 3-Oxododecanoyl-[acp] <=> (3R)-3-Hydroxydodecanoyl-[acyl-carrier protein]. (3R)-3-Hydroxydodecanoyl-[acyl-carrier protein] + NADP+ <=> 3-Oxododecanoyl-[acp] + NADPH + H+ (R04964, EC 1.1.1.100). Catalysed by 3-oxoacyl-[acyl-carrier protein] reductase: fabG.
19) (3R)-3-Hydroxydodecanoyl-[acyl-carrier protein] <=> trans-Dodec-2-enoyl-[acp]. (3R)-3-Hydroxydodecanoyl-[acyl-carrier protein] <=> trans-Dodec-2-enoyl-[acp] + H2O (R04965, EC 4.2.1.59). Catalysed by 3-hydroxyacyl-[acyl-carrier-protein] dehydratase: HNV03_03030; UDP-3-O-[3-hydroxymyristoyl] N-acetylglucosamine deacetylase / 3-hydroxyacyl-[acyl-carrier-protein] dehydratase: HNV03_06310.
20) trans-Dodec-2-enoyl-[acp] <=> Dodecanoyl-[acyl-carrier protein]. Dodecanoyl-[acyl-carrier protein] + NAD+ <=> trans-Dodec-2-enoyl-[acp] + NADH + H+ (R04724, EC 1.3.1.9). Catalysed by enoyl-[acyl-carrier protein] reductase / trans-2-enoyl-CoA reductase (NAD+): HNV03_01480; enoyl-[acyl-carrier protein] reductase II: HNV03_07085.
21) Dodecanoyl-[acyl-carrier protein] + Malonyl-[acyl-carrier protein] <=> 3-Oxotetradecanoyl-[acp]. Dodecanoyl-[acyl-carrier protein] + Malonyl-[acyl-carrier protein] <=> 3-Oxotetradecanoyl-[acp] + CO2 + Acyl-carrier protein (R04726, EC 2.3.1.179, 2.3.1.41). Catalysed by 3-oxoacyl-[acyl-carrier-protein] synthase I: HNV03_02930, HNV03_02990; 3-oxoacyl-[acyl-carrier-protein] synthase II: HNV03_03005, fabF.
22) 3-Oxotetradecanoyl-[acp] <=> (3R)-3-Hydroxytetradecanoyl-[acyl-carrier protein]. (3R)-3-Hydroxytetradecanoyl-[acyl-carrier protein] + NADP+ <=> 3-Oxotetradecanoyl-[acp] + NADPH + H+ (R04566, EC 1.1.1.100). Catalysed by 3-oxoacyl-[acyl-carrier protein] reductase: fabG.
23) (3R)-3-Hydroxytetradecanoyl-[acyl-carrier protein] <=> trans-Tetradec-2-enoyl-[acp]. (3R)-3-Hydroxytetradecanoyl-[acyl-carrier protein] <=> trans-Tetradec-2-enoyl-[acp] + H2O (R04568, EC 4.2.1.59). Catalysed by 3-hydroxyacyl-[acyl-carrier-protein] dehydratase: HNV03_03030; UDP-3-O-[3-hydroxymyristoyl] N-acetylglucosamine deacetylase / 3-hydroxyacyl-[acyl-carrier-protein] dehydratase: HNV03_06310.
24) trans-Tetradec-2-enoyl-[acp] <=> Tetradecanoyl-[acp]. Tetradecanoyl-[acp] + NAD+ <=> trans-Tetradec-2-enoyl-[acp] + NADH + H+ (R04966, EC 1.3.1.9). Catalysed by enoyl-[acyl-carrier protein] reductase / trans-2-enoyl-CoA reductase (NAD+): HNV03_01480; enoyl-[acyl-carrier protein] reductase II: HNV03_07085.
25) Tetradecanoyl-[acp] + Malonyl-[acyl-carrier protein] <=> 3-Oxohexadecanoyl-[acp]. Tetradecanoyl-[acp] + Malonyl-[acyl-carrier protein] <=> 3-Oxohexadecanoyl-[acp] + CO2 + Acyl-carrier protein (R04968, EC 2.3.1.179, 2.3.1.41). Catalysed by 3-oxoacyl-[acyl-carrier-protein] synthase I: HNV03_02930, HNV03_02990; 3-oxoacyl-[acyl-carrier-protein] synthase II: HNV03_03005, fabF.
26) 3-Oxohexadecanoyl-[acp] <=> (3R)-3-Hydroxypalmitoyl-[acyl-carrier protein]. (3R)-3-Hydroxypalmitoyl-[acyl-carrier protein] + NADP+ <=> 3-Oxohexadecanoyl-[acp] + NADPH + H+ (R04543, EC 1.1.1.100). Catalysed by 3-oxoacyl-[acyl-carrier protein] reductase: fabG.
27) (3R)-3-Hydroxypalmitoyl-[acyl-carrier protein] <=> trans-Hexadec-2-enoyl-[acp]. (3R)-3-Hydroxypalmitoyl-[acyl-carrier protein] <=> trans-Hexadec-2-enoyl-[acp] + H2O (R04544, EC 4.2.1.59). Catalysed by 3-hydroxyacyl-[acyl-carrier-protein] dehydratase: HNV03_03030; UDP-3-O-[3-hydroxymyristoyl] N-acetylglucosamine deacetylase / 3-hydroxyacyl-[acyl-carrier-protein] dehydratase: HNV03_06310.
28) trans-Hexadec-2-enoyl-[acp] <=> Hexadecanoyl-[acp]. Hexadecanoyl-[acp] + NAD+ <=> trans-Hexadec-2-enoyl-[acp] + NADH + H+ (R04969, EC 1.3.1.9). Catalysed by enoyl-[acyl-carrier protein] reductase / trans-2-enoyl-CoA reductase (NAD+): HNV03_01480; enoyl-[acyl-carrier protein] reductase II: HNV03_07085.

Reaction sequence 2:
1) Acetyl-CoA + Oxaloacetate <=> Citrate. Citrate + CoA <=> Acetyl-CoA + H2O + Oxaloacetate (R00351, EC 2.3.3.1). Catalysed by citrate synthase: HNV03_01325.
2) Citrate <=> Isocitrate. Citrate <=> cis-Aconitate + H2O (R01325, EC 4.2.1.3). Catalysed by aconitate hydratase 2 / 2-methylisocitrate dehydratase: HNV03_11375; aconitate hydratase A / 2-methylisocitrate dehydratase: HNV03_11370. Then: Isocitrate <=> cis-Aconitate + H2O (R01900, EC 4.2.1.3). Catalysed by aconitate hydratase 2 / 2-methylisocitrate dehydratase: HNV03_11375; aconitate hydratase A / 2-methylisocitrate dehydratase: HNV03_11370. Alternatively: Citrate <=> Isocitrate (R01324, EC 4.2.1.3). Catalysed by aconitate hydratase 2 / 2-methylisocitrate dehydratase: HNV03_11375; aconitate hydratase A / 2-methylisocitrate dehydratase: HNV03_11370.
3) Isocitrate <=> 2-Oxoglutarate. Isocitrate + NADP+ <=> Oxalosuccinate + NADPH + H+ (R01899, EC 1.1.1.42). Catalysed by isocitrate dehydrogenase: HNV03_10570. Then: Oxalosuccinate <=> 2-Oxoglutarate + CO2 (R00268, EC 1.1.1.42). Catalysed by isocitrate dehydrogenase: HNV03_10570. Alternatively: Isocitrate + NADP+ <=> 2-Oxoglutarate + CO2 + NADPH + H+ (R00267, EC 1.1.1.42). Catalysed by isocitrate dehydrogenase: HNV03_10570.
4) 2-Oxoglutarate + Enzyme N6-(lipoyl)lysine => [Dihydrolipoyllysine-residue succinyltransferase] S-succinyldihydrolipoyllysine. 2-Oxoglutarate + Thiamin diphosphate <=> 3-Carboxy-1-hydroxypropyl-ThPP + CO2 (R00621, EC 1.2.4.2). Catalysed by 2-oxoglutarate dehydrogenase E1 component: HNV03_02305. Then: 3-Carboxy-1-hydroxypropyl-ThPP + Enzyme N6-(lipoyl)lysine <=> [Dihydrolipoyllysine-residue succinyltransferase] S-succinyldihydrolipoyllysine + Thiamin diphosphate (R03316, EC 1.2.4.2). Catalysed by 2-oxoglutarate dehydrogenase E1 component: HNV03_02305. Alternatively: 2-Oxoglutarate + Enzyme N6-(lipoyl)lysine <=> [Dihydrolipoyllysine-residue succinyltransferase] S-succinyldihydrolipoyllysine + CO2 (R01700, EC 1.2.4.2). Catalysed by 2-oxoglutarate dehydrogenase E1 component: HNV03_02305.
5) [Dihydrolipoyllysine-residue succinyltransferase] S-succinyldihydrolipoyllysine => Succinyl-CoA + Enzyme N6-(dihydrolipoyl)lysine. Succinyl-CoA + Enzyme N6-(dihydrolipoyl)lysine <=> CoA + [Dihydrolipoyllysine-residue succinyltransferase] S-succinyldihydrolipoyllysine (R02570, EC 2.3.1.61). Catalysed by 2-oxoglutarate dehydrogenase E2 component (dihydrolipoamide succinyltransferase): HNV03_00135, odhB (HNV03_02310), HNV03_05610.
6) Enzyme N6-(dihydrolipoyl)lysine <=> Enzyme N6-(lipoyl)lysine. Enzyme N6-(dihydrolipoyl)lysine + NAD+ <=> Enzyme N6-(lipoyl)lysine + NADH + H+ (R07618, EC 1.8.1.4). Catalysed by dihydrolipoyl dehydrogenase: lpdA (HNV03_03860), lpdA (HNV03_04460).
7) Succinyl-CoA <=> Succinate. ATP + Succinate + CoA <=> ADP + Orthophosphate + Succinyl-CoA (R00405, EC 6.2.1.5). Catalysed by succinyl-CoA synthetase alpha subunit: sucD (HNV03_02220); succinyl-CoA synthetase beta subunit: sucC (HNV03_00320). Alternatively: Succinyl-CoA + Acetate <=> Acetyl-CoA + Succinate (R10343, EC 2.8.3.18). Catalysed by succinyl-CoA:acetate CoA-transferase: HNV03_02250.
8) Succinate <=> Fumarate. Quinone + Succinate <=> Hydroquinone + Fumarate (R02164, EC 1.3.5.1). Catalysed by succinate dehydrogenase flavoprotein subunit: HNV03_04045; succinate dehydrogenase iron-sulfur subunit: HNV03_04050; succinate dehydrogenase cytochrome b subunit: HNV03_04040.
9) Fumarate <=> (S)-Malate. (S)-Malate <=> Fumarate + H2O (R01082, EC 4.2.1.2). Catalysed by fumarate hydratase, class II: fumC (HNV03_05405).
10) (S)-Malate <=> Oxaloacetate. (S)-Malate + Quinone <=> Oxaloacetate + Hydroquinone (R00361, EC 1.1.5.4). Catalysed by malate dehydrogenase (quinone): mqo (HNV03_00895).

Reaction sequence 3:
1) 5-Phospho-alpha-D-ribose 1-diphosphate + L-Glutamine <=> 5-Phosphoribosylamine. 5-Phosphoribosylamine + Diphosphate + L-Glutamate <=> L-Glutamine + 5-Phospho-alpha-D-ribose 1-diphosphate + H2O (R01072, EC 2.4.2.14). Catalysed by amidophosphoribosyltransferase: HNV03_02735.
2) 5-Phosphoribosylamine <=> 5'-Phosphoribosylglycinamide. ATP + 5-Phosphoribosylamine + Glycine <=> ADP + Orthophosphate + 5'-Phosphoribosylglycinamide (R04144, EC 6.3.4.13). Catalysed by phosphoribosylamine---glycine ligase: purD (HNV03_02770).
3) 5'-Phosphoribosylglycinamide <=> 5'-Phosphoribosyl-N-formylglycinamide. 10-Formyltetrahydrofolate + 5'-Phosphoribosylglycinamide <=> Tetrahydrofolate + 5'-Phosphoribosyl-N-formylglycinamide (R04325, EC 2.1.2.2). Catalysed by phosphoribosylglycinamide formyltransferase 1: purN (HNV03_02760), HNV03_04000.
4) 5'-Phosphoribosyl-N-formylglycinamide <=> 2-(Formamido)-N1-(5'-phosphoribosyl)acetamidine. ATP + 5'-Phosphoribosyl-N-formylglycinamide + L-Glutamine + H2O <=> ADP + Orthophosphate + 2-(Formamido)-N1-(5'-phosphoribosyl)acetamidine + L-Glutamate (R04463, EC 6.3.5.3). Catalysed by phosphoribosylformylglycinamidine synthase: HNV03_02725.
5) 2-(Formamido)-N1-(5'-phosphoribosyl)acetamidine <=> Aminoimidazole ribotide. ATP + 2-(Formamido)-N1-(5'-phosphoribosyl)acetamidine <=> ADP + Orthophosphate + Aminoimidazole ribotide (R04208, EC 6.3.3.1). Catalysed by phosphoribosylformylglycinamidine cyclo-ligase: HNV03_02740.
6) Aminoimidazole ribotide <=> 5-Carboxyamino-1-(5-phospho-D-ribosyl)imidazole. ATP + Aminoimidazole ribotide + HCO3- <=> ADP + Orthophosphate + 5-Carboxyamino-1-(5-phospho-D-ribosyl)imidazole (R07404, EC 6.3.4.18). Catalysed by 5-(carboxyamino)imidazole ribonucleotide synthase: HNV03_10955.
7) 5-Carboxyamino-1-(5-phospho-D-ribosyl)imidazole <=> 1-(5-Phospho-D-ribosyl)-5-amino-4-imidazolecarboxylate (R07405, EC 5.4.99.18). Catalysed by 5-(carboxyamino)imidazole ribonucleotide mutase: purE (HNV03_10960).
8) 1-(5-Phospho-D-ribosyl)-5-amino-4-imidazolecarboxylate <=> 1-(5'-Phosphoribosyl)-5-amino-4-(N-succinocarboxamide)-imidazole. ATP + 1-(5-Phospho-D-ribosyl)-5-amino-4-imidazolecarboxylate + L-Aspartate <=> ADP + Orthophosphate + 1-(5'-Phosphoribosyl)-5-amino-4-(N-succinocarboxamide)-imidazole (R04591, EC 6.3.2.6). Catalysed by phosphoribosylaminoimidazole-succinocarboxamide synthase: HNV03_02730.
9) 1-(5'-Phosphoribosyl)-5-amino-4-(N-succinocarboxamide)-imidazole <=> 1-(5'-Phosphoribosyl)-5-amino-4-imidazolecarboxamide. 1-(5'-Phosphoribosyl)-5-amino-4-(N-succinocarboxamide)-imidazole <=> Fumarate + 1-(5'-Phosphoribosyl)-5-amino-4-imidazolecarboxamide (R04559, EC 4.3.2.2). Catalysed by adenylosuccinate lyase: HNV03_06940.
10) 1-(5'-Phosphoribosyl)-5-amino-4-imidazolecarboxamide <=> 1-(5'-Phosphoribosyl)-5-formamido-4-imidazolecarboxamide. 10-Formyltetrahydrofolate + 1-(5'-Phosphoribosyl)-5-amino-4-imidazolecarboxamide <=> Tetrahydrofolate + 1-(5'-Phosphoribosyl)-5-formamido-4-imidazolecarboxamide (R04560, EC 2.1.2.3). Catalysed by phosphoribosylaminoimidazolecarboxamide formyltransferase / IMP cyclohydrolase: purH (HNV03_02765).
11) 1-(5'-Phosphoribosyl)-5-formamido-4-imidazolecarboxamide <=> IMP. IMP + H2O <=> 1-(5'-Phosphoribosyl)-5-formamido-4-imidazolecarboxamide (R01127, EC 3.5.4.10). Catalysed by phosphoribosylaminoimidazolecarboxamide formyltransferase / IMP cyclohydrolase: purH.

Reaction sequence 4:
1) L-Aspartate <=> 4-Phospho-L-aspartate. ATP + L-Aspartate <=> ADP + 4-Phospho-L-aspartate (R00480, EC 2.7.2.4). Catalysed by aspartate kinase: HNV03_11395.
2) 4-Phospho-L-aspartate <=> L-Aspartate 4-semialdehyde. L-Aspartate 4-semialdehyde + Orthophosphate + NADP+ <=> 4-Phospho-L-aspartate + NADPH + H+ (R02291, EC 1.2.1.11). Catalysed by aspartate-semialdehyde dehydrogenase: HNV03_11765.
3) L-Aspartate 4-semialdehyde <=> (2S,4S)-4-Hydroxy-2,3,4,5-tetrahydrodipicolinate. L-Aspartate 4-semialdehyde + Pyruvate <=> (2S,4S)-4-Hydroxy-2,3,4,5-tetrahydrodipicolinate + H2O (R10147, EC 4.3.3.7). Catalysed by 4-hydroxy-tetrahydrodipicolinate synthase: HNV03_05325.
4) (2S,4S)-4-Hydroxy-2,3,4,5-tetrahydrodipicolinate <=> 2,3,4,5-Tetrahydrodipicolinate. 2,3,4,5-Tetrahydrodipicolinate + NAD+ + H2O <=> (2S,4S)-4-Hydroxy-2,3,4,5-tetrahydrodipicolinate + NADH + H+ (R04198, EC 1.17.1.8). Catalysed by 4-hydroxy-tetrahydrodipicolinate reductase: dapB (HNV03_04640). Alternatively: 2,3,4,5-Tetrahydrodipicolinate + NADP+ + H2O <=> (2S,4S)-4-Hydroxy-2,3,4,5-tetrahydrodipicolinate + NADPH + H+ (R04199, EC 1.17.1.8). Catalysed by 4-hydroxy-tetrahydrodipicolinate reductase: dapB.
5) 2,3,4,5-Tetrahydrodipicolinate <=> LL-2,6-Diaminoheptanedioate. LL-2,6-Diaminoheptanedioate + 2-Oxoglutarate <=> 2,3,4,5-Tetrahydrodipicolinate + L-Glutamate + H2O (R07613, EC 2.6.1.83). Catalysed by LL-diaminopimelate aminotransferase: HNV03_12720.
6) LL-2,6-Diaminoheptanedioate <=> meso-2,6-Diaminoheptanedioate (R02735, EC 5.1.1.7). Catalysed by diaminopimelate epimerase: HNV03_00180.
7) meso-2,6-Diaminoheptanedioate <=> L-Lysine. meso-2,6-Diaminoheptanedioate <=> L-Lysine + CO2 (R00451, EC 4.1.1.20). Catalysed by diaminopimelate decarboxylase: lysA (HNV03_01525).

Reaction sequence 5:
1) ADP <=> dADP. dADP + Thioredoxin disulfide + H2O <=> Thioredoxin + ADP (R02017, EC 1.17.4.1). Catalysed by ribonucleoside-diphosphate reductase alpha chain: HNV03_02680; ribonucleoside-diphosphate reductase beta chain: HNV03_02675.
2) dADP <=> dATP. ATP + dADP <=> ADP + dATP (R01137, EC 2.7.4.6). Catalysed by nucleoside-diphosphate kinase: HNV03_13175.
3) New starting compound: GDP <=> dGDP. dGDP + Thioredoxin disulfide + H2O <=> GDP + Thioredoxin (R02019, EC 1.17.4.1). Catalysed by ribonucleoside-diphosphate reductase alpha chain: HNV03_02680; ribonucleoside-diphosphate reductase beta chain: HNV03_02675.
4) dGDP <=> dGTP. ATP + dGDP <=> ADP + dGTP (R01857, EC 2.7.4.6). Catalysed by nucleoside-diphosphate kinase: HNV03_13175.
5) New starting compound: CDP <=> dCDP. dCDP + Thioredoxin disulfide + H2O <=> Thioredoxin + CDP (R02024, EC 1.17.4.1). Catalysed by ribonucleoside-diphosphate reductase alpha chain: HNV03_02680; ribonucleoside-diphosphate reductase beta chain: HNV03_02675.
6) dCDP <=> dCTP. ATP + dCDP <=> ADP + dCTP (R02326, EC 2.7.4.6). Catalysed by nucleoside-diphosphate kinase: HNV03_13175.
7) New starting compound: UDP <=> dUDP. dUDP + Thioredoxin disulfide + H2O <=> Thioredoxin + UDP (R02018, EC 1.17.4.1). Catalysed by ribonucleoside-diphosphate reductase alpha chain: HNV03_02680; ribonucleoside-diphosphate reductase beta chain: HNV03_02675.
8) dUDP <=> dUTP. ATP + dUDP <=> ADP + dUTP (R02331, EC 2.7.4.6). Catalysed by nucleoside-diphosphate kinase: HNV03_13175.

Reaction sequence 6:
1) Oxaloacetate <=> Phosphoenolpyruvate. ATP + Oxaloacetate <=> ADP + Phosphoenolpyruvate + CO2 (R00341, EC 4.1.1.49). Catalysed by phosphoenolpyruvate carboxykinase (ATP): pckA (HNV03_12140).
2) Phosphoenolpyruvate <=> 2-Phospho-D-glycerate. 2-Phospho-D-glycerate <=> Phosphoenolpyruvate + H2O (R00658, EC 4.2.1.11). Catalysed by enolase 1/2/3: eno (HNV03_01320).
3) 2-Phospho-D-glycerate <=> 3-Phospho-D-glycerate (R01518, EC 5.4.2.12). Catalysed by 2,3-bisphosphoglycerate-independent phosphoglycerate mutase: HNV03_09690.
4) 3-Phospho-D-glycerate <=> 3-Phospho-D-glyceroyl phosphate. ATP + 3-Phospho-D-glycerate <=> ADP + 3-Phospho-D-glyceroyl phosphate (R01512, EC 2.7.2.3). Catalysed by phosphoglycerate kinase: HNV03_11870.
5) 3-Phospho-D-glyceroyl phosphate <=> D-Glyceraldehyde 3-phosphate. D-Glyceraldehyde 3-phosphate + Orthophosphate + NAD+ <=> 3-Phospho-D-glyceroyl phosphate + NADH + H+ (R01061, EC 1.2.1.12). Catalysed by glyceraldehyde 3-phosphate dehydrogenase (phosphorylating): HNV03_02035, gap (HNV03_03385).
6) D-Glyceraldehyde 3-phosphate <=> Glycerone phosphate (R01015, EC 5.3.1.1). Catalysed by triosephosphate isomerase (TIM): HNV03_09200.
7) Glycerone phosphate + D-Glyceraldehyde 3-phosphate <=> D-Fructose 1,6-bisphosphate. D-Fructose 1,6-bisphosphate <=> Glycerone phosphate + D-Glyceraldehyde 3-phosphate (R01068, EC 4.1.2.13). Catalysed by fructose-bisphosphate aldolase, class II: fbaA (HNV03_08825).
8) D-Fructose 1,6-bisphosphate <=> D-Fructose 6-phosphate. D-Fructose 1,6-bisphosphate + H2O <=> D-Fructose 6-phosphate + Orthophosphate (R00762, EC 3.1.3.11). Catalysed by fructose-1,6-bisphosphatase I: fbp (HNV03_11400).

Reaction sequence 7:
1) Chorismate <=> Anthranilate. Chorismate + Ammonia <=> Anthranilate + Pyruvate + H2O (R00985, EC 4.1.3.27). Catalysed by anthranilate synthase component I: HNV03_10630; anthranilate synthase component II: HNV03_10635. Alternatively: Chorismate + L-Glutamine <=> Anthranilate + Pyruvate + L-Glutamate (R00986, EC 4.1.3.27). Catalysed by anthranilate synthase component I: HNV03_10630; anthranilate synthase component II: HNV03_10635.
2) Anthranilate <=> N-(5-Phospho-D-ribosyl)anthranilate. N-(5-Phospho-D-ribosyl)anthranilate + Diphosphate <=> Anthranilate + 5-Phospho-alpha-D-ribose 1-diphosphate (R01073, EC 2.4.2.18). Catalysed by anthranilate phosphoribosyltransferase: trpD (HNV03_10640).
3) N-(5-Phospho-D-ribosyl)anthranilate <=> 1-(2-Carboxyphenylamino)-1-deoxy-D-ribulose 5-phosphate (R03509, EC 5.3.1.24). Catalysed by phosphoribosylanthranilate isomerase: HNV03_10650.
4) 1-(2-Carboxyphenylamino)-1-deoxy-D-ribulose 5-phosphate <=> Indoleglycerol phosphate. 1-(2-Carboxyphenylamino)-1-deoxy-D-ribulose 5-phosphate <=> Indoleglycerol phosphate + CO2 + H2O (R03508, EC 4.1.1.48). Catalysed by indole-3-glycerol phosphate synthase: trpC (HNV03_10645).
5) Indoleglycerol phosphate <=> L-Tryptophan. L-Serine + Indoleglycerol phosphate <=> L-Tryptophan + D-Glyceraldehyde 3-phosphate + H2O (R02722, EC 4.2.1.20). Catalysed by tryptophan synthase alpha chain: HNV03_10485; tryptophan synthase beta chain: trpB (HNV03_10655).

Reaction sequence 8:
1) IMP <=> Xanthosine 5'-phosphate. IMP + NAD+ + H2O <=> Xanthosine 5'-phosphate + NADH + H+ (R01130, EC 1.1.1.205). Catalysed by IMP dehydrogenase: guaB (HNV03_08425).
2) Xanthosine 5'-phosphate <=> GMP. ATP + Xanthosine 5'-phosphate + Ammonia <=> AMP + Diphosphate + GMP (R01230, EC 6.3.5.2). Catalysed by GMP synthase (glutamine-hydrolysing): guaA (HNV03_02365). Alternatively: ATP + Xanthosine 5'-phosphate + L-Glutamine + H2O <=> AMP + Diphosphate + GMP + L-Glutamate (R01231, EC 6.3.5.2). Catalysed by GMP synthase (glutamine-hydrolysing): guaA.
3) GMP <=> GDP. ATP + GMP <=> ADP + GDP (R00332, EC 2.7.4.8). Catalysed by guanylate kinase: gmk (HNV03_08035).
4) GDP <=> GTP. ATP + GDP <=> ADP + GTP (R00330, EC 2.7.4.6). Catalysed by nucleoside-diphosphate kinase: HNV03_13175.

Reaction sequence 9:
1) UMP <=> UDP. ATP + UMP <=> ADP + UDP (R00158, EC 2.7.4.22). Catalysed by uridylate kinase: HNV03_06105.
2) UDP <=> UTP. ATP + UDP <=> ADP + UTP (R00156, EC 2.7.4.6). Catalysed by nucleoside-diphosphate kinase: HNV03_13175.
3) UTP <=> CTP. ATP + UTP + Ammonia <=> ADP + Orthophosphate + CTP (R00571, EC 6.3.4.2). Catalysed by CTP synthase: HNV03_00405. Alternatively: ATP + UTP + L-Glutamine + H2O <=> ADP + Orthophosphate + CTP + L-Glutamate (R00573, EC 6.3.4.2). Catalysed by CTP synthase: HNV03_00405.
4) CTP <=> CDP. ATP + CDP <=> ADP + CTP (R00570, EC 2.7.4.6). Catalysed by nucleoside-diphosphate kinase: HNV03_13175.

Reaction sequence 10:
1) L-Aspartate <=> Iminoaspartate. L-Aspartate + Oxygen <=> Iminoaspartate + Hydrogen peroxide (R00481, EC 1.4.3.16). Catalysed by L-aspartate oxidase: nadB (HNV03_13030).
2) Iminoaspartate <=> Quinolinate. Quinolinate + 2 H2O + Orthophosphate <=> Iminoaspartate + Glycerone phosphate (R04292, EC 2.5.1.72). Catalysed by quinolinate synthase: nadA (HNV03_13025).
3) Quinolinate <=> Nicotinate D-ribonucleotide. Nicotinate D-ribonucleotide + Diphosphate + CO2 <=> Quinolinate + 5-Phospho-alpha-D-ribose 1-diphosphate (R03348, EC 2.4.2.19). Catalysed by nicotinate-nucleotide pyrophosphorylase (carboxylating): nadC (HNV03_13040).
4) Nicotinate D-ribonucleotide <=> Deamino-NAD+. ATP + Nicotinate D-ribonucleotide <=> Diphosphate + Deamino-NAD+ (R03005, EC 2.7.7.18). Catalysed by nicotinate-nucleotide adenylyltransferase: HNV03_13275.
5) Deamino-NAD+ <=> NAD+. ATP + Deamino-NAD+ + Ammonia <=> AMP + Diphosphate + NAD+ (R00189, EC 6.3.1.5). Catalysed by NAD+ synthase: nadE (HNV03_10195).

Reaction sequence 11:
1) L-Valine <=> 3-Methyl-2-oxobutanoic acid. L-Valine + 2-Oxoglutarate <=> 3-Methyl-2-oxobutanoic acid + L-Glutamate (R01214, EC 2.6.1.42). Catalysed by branched-chain amino acid aminotransferase: HNV03_05940, HNV03_09235.
2) 3-Methyl-2-oxobutanoic acid <=> 2-Dehydropantoate. 5,10-Methylenetetrahydrofolate + 3-Methyl-2-oxobutanoic acid + H2O <=> Tetrahydrofolate + 2-Dehydropantoate (R01226, EC 2.1.2.11). Catalysed by 3-methyl-2-oxobutanoate hydroxymethyltransferase: panB (HNV03_00240).
3) 2-Dehydropantoate <=> (R)-Pantoate. (R)-Pantoate + NADP+ <=> 2-Dehydropantoate + NADPH + H+ (R02472, EC 1.1.1.169). Catalysed by 2-dehydropantoate 2-reductase: HNV03_10685.
4) New starting compound: L-Aspartate <=> beta-Alanine. L-Aspartate <=> beta-Alanine + CO2 (R00489, EC 4.1.1.11). Catalysed by aspartate 1-decarboxylase: HNV03_12095.
5) (R)-Pantoate + beta-Alanine <=> Pantothenate. ATP + (R)-Pantoate + beta-Alanine <=> AMP + Diphosphate + Pantothenate (R02473, EC 6.3.2.1). Catalysed by pantoate--beta-alanine ligase: HNV03_12100.

Reaction sequence 12:
1) D-Fructose 6-phosphate + D-Glyceraldehyde 3-phosphate <=> D-Erythrose 4-phosphate + D-Xylulose 5-phosphate (R01067, EC 2.2.1.1). Catalysed by transketolase: HNV03_08660, HNV03_08675.
2) D-Erythrose 4-phosphate + D-Fructose 6-phosphate <=> Sedoheptulose 7-phosphate + D-Glyceraldehyde 3-phosphate. Sedoheptulose 7-phosphate + D-Glyceraldehyde 3-phosphate <=> D-Erythrose 4-phosphate + D-Fructose 6-phosphate (R08575, EC 2.2.1.2). Catalysed by transaldolase: fsa (HNV03_06265).
3) Sedoheptulose 7-phosphate + D-Glyceraldehyde 3-phosphate <=> D-Ribose 5-phosphate + D-Xylulose 5-phosphate (R01641, EC 2.2.1.1). Catalysed by transketolase: HNV03_08660, HNV03_08675.
4) D-Xylulose 5-phosphate <=> D-Ribulose 5-phosphate. D-Ribulose 5-phosphate <=> D-Xylulose 5-phosphate (R01529, EC 5.1.3.1). Catalysed by ribulose-phosphate 3-epimerase: HNV03_09825.
5) D-Ribulose 5-phosphate <=> D-Ribose 5-phosphate. D-Ribose 5-phosphate <=> D-Ribulose 5-phosphate (R01056, EC 5.3.1.6). Catalysed by ribose 5-phosphate isomerase B: rpiB (HNV03_11875).

Reaction sequence 13:
1) Pantothenate <=> D-4'-Phosphopantothenate. ATP + Pantothenate <=> ADP + D-4'-Phosphopantothenate (R03018, EC 2.7.1.33). Catalysed by type III pantothenate kinase: HNV03_12525.
2) D-4'-Phosphopantothenate <=> (R)-4'-Phosphopantothenoyl-L-cysteine. CTP + D-4'-Phosphopantothenate + L-Cysteine <=> CMP + Diphosphate + (R)-4'-Phosphopantothenoyl-L-cysteine (R04231, EC 6.3.2.5). Catalysed by phosphopantothenoylcysteine decarboxylase / phosphopantothenate---cysteine ligase: coaBC (HNV03_05305).
3) (R)-4'-Phosphopantothenoyl-L-cysteine <=> Pantetheine 4'-phosphate. (R)-4'-Phosphopantothenoyl-L-cysteine <=> Pantetheine 4'-phosphate + CO2 (R03269, EC 4.1.1.36). Catalysed by phosphopantothenoylcysteine decarboxylase / phosphopantothenate---cysteine ligase: coaBC.
4) Pantetheine 4'-phosphate <=> Dephospho-CoA. ATP + Pantetheine 4'-phosphate <=> Diphosphate + Dephospho-CoA (R03035, EC 2.7.7.3). Catalysed by pantetheine-phosphate adenylyltransferase: coaD (HNV03_08455).
5) Dephospho-CoA <=> CoA. ATP + Dephospho-CoA <=> ADP + CoA (R00130, EC 2.7.1.24). Catalysed by dephospho-CoA kinase: HNV03_00280.

Reaction sequence 14:
1) L-Methionine <=> S-Adenosyl-L-methionine. Orthophosphate + Diphosphate + S-Adenosyl-L-methionine <=> ATP + L-Methionine + H2O (R00177, EC 2.5.1.6). Catalysed by S-adenosylmethionine synthetase: HNV03_04120.
2) S-Adenosyl-L-methionine <=> S-Adenosyl-L-homocysteine. S-Adenosyl-L-methionine + DNA cytosine <=> S-Adenosyl-L-homocysteine + 5-Methylcytosine in DNA (R04858, EC 2.1.1.37). Catalysed by DNA (cytosine-5)-methyltransferase 1: dcm (HNV03_03790).
3) S-Adenosyl-L-homocysteine <=> L-Homocysteine. S-Adenosyl-L-homocysteine + H2O <=> Adenosine + L-Homocysteine (R00192, EC 3.13.2.1). Catalysed by adenosylhomocysteinase: HNV03_13405.
4) L-Serine + L-Homocysteine <=> L-Cystathionine. L-Serine + L-Homocysteine <=> L-Cystathionine + H2O (R01290, EC 4.2.1.22). Catalysed by cystathionine beta-synthase: HNV03_01710, HNV03_07745.

Reaction sequence 15:
1) IMP <=> N6-(1,2-Dicarboxyethyl)-AMP. GTP + IMP + L-Aspartate <=> GDP + Orthophosphate + N6-(1,2-Dicarboxyethyl)-AMP (R01135, EC 6.3.4.4). Catalysed by adenylosuccinate synthase: HNV03_06930.
2) N6-(1,2-Dicarboxyethyl)-AMP <=> AMP. N6-(1,2-Dicarboxyethyl)-AMP <=> Fumarate + AMP (R01083, EC 4.3.2.2). Catalysed by adenylosuccinate lyase: HNV03_06940.
3) AMP <=> ADP. ATP + AMP <=> 2 ADP (R00127, EC 2.7.4.3). Catalysed by adenylate kinase: HNV03_08730.
4) ADP <=> ATP. ATP + NDP <=> ADP + Nucleoside triphosphate (R00331, EC 2.7.4.6). Catalysed by nucleoside-diphosphate kinase: HNV03_13175.

Reaction sequence 16:
1) D-Ribulose 5-phosphate <=> D-Arabinose 5-phosphate. D-Arabinose 5-phosphate <=> D-Ribulose 5-phosphate (R01530, EC 5.3.1.13). Catalysed by arabinose-5-phosphate isomerase: HNV03_09680.
2) D-Arabinose 5-phosphate <=> 3-Deoxy-D-manno-octulosonate 8-phosphate. 3-Deoxy-D-manno-octulosonate 8-phosphate + Orthophosphate <=> Phosphoenolpyruvate + D-Arabinose 5-phosphate + H2O (R03254, EC 2.5.1.55). Catalysed by 2-dehydro-3-deoxyphosphooctonate aldolase (KDO 8-P synthase): kdsA (HNV03_08745).
3) 3-Deoxy-D-manno-octulosonate 8-phosphate <=> 3-Deoxy-D-manno-octulosonate. 3-Deoxy-D-manno-octulosonate 8-phosphate + H2O <=> 3-Deoxy-D-manno-octulosonate + Orthophosphate (R03350, EC 3.1.3.45). Catalysed by 3-deoxy-D-manno-octulosonate 8-phosphate phosphatase (KDO 8-P phosphatase): HNV03_13265.
4) 3-Deoxy-D-manno-octulosonate <=> CMP-3-deoxy-D-manno-octulosonate. CTP + 3-Deoxy-D-manno-octulosonate <=> Diphosphate + CMP-3-deoxy-D-manno-octulosonate (R03351, EC 2.7.7.38). Catalysed by 3-deoxy-manno-octulosonate cytidylyltransferase (CMP-KDO synthetase): kdsB (HNV03_09510).

Reaction sequence 17:
1) L-Histidine <=> Urocanate. L-Histidine <=> Urocanate + Ammonia (R01168, EC 4.3.1.3). Catalysed by histidine ammonia-lyase: HNV03_02920, hutH (HNV03_10055).
2) Urocanate <=> 4-Imidazolone-5-propanoate. 4-Imidazolone-5-propanoate <=> Urocanate + H2O (R02914, EC 4.2.1.49). Catalysed by urocanate hydratase: HNV03_10070.

This pathway is Metabolic pathways - Empedobacter stercoris.
KEGG pathway este01100
Class: Pathway map
